Cardiolipin Biosynthesis CL(i-12:0/a-25:0/i-14:0/i-18:0) (SMP0050893, PW051801)

Organism: Homo sapiens
Category: Disease

Summary
Cardiolipin (CL) is an important component of the inner mitochondrial membrane where it constitutes about 20% of the total lipid composition. It is essential for the optimal function of numerous enzymes that are involved in mitochondrial energy metabolism. (Wikipedia) Cardiolipin biosynthesis occurs mainly in the mitochondria, but there also exists an alternative synthesis route for CDP-diacylglycerol that takes place in the endoplasmic reticulum. This second route may supplement this pathway. All membrane-localized enzymes are coloured dark green in the image. First, dihydroxyacetone phosphate (or glycerone phosphate) from glycolysis is used by the cytosolic enzyme glycerol-3-phosphate dehydrogenase [NAD(+)] to synthesize sn-glycerol 3-phosphate. Second, the mitochondrial outer membrane enzyme glycerol-3-phosphate acyltransferase esterifies an acyl-group to the sn-1 position of sn-glycerol 3-phosphate to form 1-acyl-sn-glycerol 3-phosphate (lysophosphatidic acid or LPA). Third, the enzyme 1-acyl-sn-glycerol-3-phosphate acyltransferase converts LPA into phosphatidic acid (PA or 1,2-diacyl-sn-glycerol 3-phosphate) by esterifying an acyl-group to the sn-2 position of the glycerol backbone. PA is then transferred to the inner mitochondrial membrane to continue cardiolipin synthesis. Fourth, magnesium-dependent phosphatidate cytidylyltransferase catalyzes the conversion of PA into CDP-diacylglycerol. Fifth, CDP-diacylglycerol--glycerol-3-phosphate 3-phosphatidyltransferase synthesizes phosphatidylglycerophosphate (PGP). Sixth, phosphatidylglycerophosphatase and protein-tyrosine phosphatase dephosphorylates PGP to form phosphatidylglycerol (PG). Last, cardiolipin synthase catalyzes the synthesis of cardiolipin by transferring a phosphatidyl group from a second CDP-diacylglycerol to PG. It requires a divalent metal cation cofactor. Newly synthesized cardiolipins undergo remodeling, a process carried out by the enzyme tafazzin. A mutated tafazzin gene disrupts this post-synthetic remodeling and causes Barth syndrome (BTHS), an X-linked human disease (PMID: 16973164). BTHS patients seem to lack acyl specificity and consequently, many potential cardiolipin species can exist (PMID: 16226238).

Proteins
Phosphatidate cytidylyltransferase 2 (CDS2, O95674); Cardiolipin synthase (CRLS1, Q9UJA2); CDP-diacylglycerol--glycerol-3-phosphate 3-phosphatidyltransferase, mitochondrial (PGS1, Q32NB8); Glycerol-3-phosphate acyltransferase 1, mitochondrial (GPAM, Q9HCL2); Glycerol-3-phosphate dehydrogenase [NAD(+)], cytoplasmic (GPD1, P21695); Phosphatidylglycerophosphatase and protein-tyrosine phosphatase 1 (PTPMT1, Q8WUK0); 1-acyl-sn-glycerol-3-phosphate acyltransferase epsilon (AGPAT5, Q9NUQ2)

Metabolites
Anteisopentacosanoyl-CoA; CDP-DG(i-12:0/a-25:0); CDP-DG(i-14:0/i-18:0); CL(i-12:0/a-25:0/i-14:0/i-18:0); Coenzyme A; Cytidine monophosphate; Cytidine triphosphate; Dihydroxyacetone phosphate; Glycerol 3-phosphate; Hydrogen Ion; Isododecanoyl-CoA; LPA(i-12:0/0:0); NAD; NADH; PA(i-12:0/a-25:0); PG(i-12:0/a-25:0); PGP(i-12:0/a-25:0); Phosphate; Pyrophosphate; Water

Steps
1. NADH + Dihydroxyacetone phosphate + Hydrogen Ion => NAD + Glycerol 3-phosphate; enzyme: Glycerol-3-phosphate dehydrogenase [NAD(+)], cytoplasmic (GPD1)
2. Isododecanoyl-CoA + Glycerol 3-phosphate => Coenzyme A + LPA(i-12:0/0:0); enzyme: Glycerol-3-phosphate acyltransferase 1, mitochondrial (GPAM)
3. LPA(i-12:0/0:0) + Anteisopentacosanoyl-CoA => Coenzyme A + PA(i-12:0/a-25:0); enzyme: 1-acyl-sn-glycerol-3-phosphate acyltransferase epsilon (AGPAT5)
4. PA(i-12:0/a-25:0) + Cytidine triphosphate => CDP-DG(i-12:0/a-25:0) + Pyrophosphate; enzyme: Phosphatidate cytidylyltransferase 2 (CDS2); EC 2.7.7.41
5. CDP-DG(i-12:0/a-25:0) + Glycerol 3-phosphate => Cytidine monophosphate + PGP(i-12:0/a-25:0); enzyme: CDP-diacylglycerol--glycerol-3-phosphate 3-phosphatidyltransferase, mitochondrial (PGS1); EC 2.7.8.5
6. Water + PGP(i-12:0/a-25:0) => PG(i-12:0/a-25:0) + Phosphate; enzyme: Phosphatidylglycerophosphatase and protein-tyrosine phosphatase 1 (PTPMT1)
7. PG(i-12:0/a-25:0) + CDP-DG(i-14:0/i-18:0) => Cytidine monophosphate + CL(i-12:0/a-25:0/i-14:0/i-18:0); enzyme: Cardiolipin synthase (CRLS1)

Linked pathways
Glycolysis via Dihydroxyacetone phosphate

References
PMID 16678169, PMID 21173190, PMID 22409430, PMID 18238778, PMID 16460752, PMID 24549054, PMID 7772607, PMID 14702039, PMID 17974005